A KEGG organism pathway
Organism: Erwinia billingiae (Prokaryotes > Bacteria > Enterobacteria > Erwinia) (part 1 of 9)
Projected from a reference pathway through KEGG orthologs, so not all of it need apply to this organism.

Reaction sequence 1
Step 1: Acetyl-[acyl-carrier protein] + Malonyl-[acyl-carrier protein] <=> Acetoacetyl-[acp]. Acetyl-[acyl-carrier protein] + Malonyl-[acyl-carrier protein] <=> Acetoacetyl-[acp] + CO2 + Acyl-carrier protein (R04355, EC 2.3.1.179, 2.3.1.41). Catalysed by 3-oxoacyl-[acyl-carrier-protein] synthase I: EbC_16000, fabB (EbC_31270); 3-oxoacyl-[acyl-carrier-protein] synthase II: EbC_16030, fabF (EbC_16570), EbC_21820.
Step 2: Acetoacetyl-[acp] <=> (3R)-3-Hydroxybutanoyl-[acyl-carrier protein]. (3R)-3-Hydroxybutanoyl-[acyl-carrier protein] + NADP+ <=> Acetoacetyl-[acp] + NADPH + H+ (R04533, EC 1.1.1.100). Catalysed by 3-oxoacyl-[acyl-carrier protein] reductase: EbC_10680, EbC_10690, EbC_16020, fabG (EbC_16550), EbC_21520.
Step 3: (3R)-3-Hydroxybutanoyl-[acyl-carrier protein] <=> But-2-enoyl-[acyl-carrier protein]. (3R)-3-Hydroxybutanoyl-[acyl-carrier protein] <=> But-2-enoyl-[acyl-carrier protein] + H2O (R04428, EC 4.2.1.59). Catalysed by 3-hydroxyacyl-[acyl-carrier protein] dehydratase / trans-2-decenoyl-[acyl-carrier protein] isomerase: fabA (EbC_15380); 3-hydroxyacyl-[acyl-carrier-protein] dehydratase: fabZ (EbC_08210).
Step 4: But-2-enoyl-[acyl-carrier protein] <=> Butyryl-[acp]. Butyryl-[acp] + NAD+ <=> But-2-enoyl-[acyl-carrier protein] + NADH + H+ (R04429, EC 1.3.1.9). Catalysed by enoyl-[acyl-carrier protein] reductase / trans-2-enoyl-CoA reductase (NAD+): EbC_22580.
Step 5: Butyryl-[acp] + Malonyl-[acyl-carrier protein] <=> 3-Oxohexanoyl-[acp]. Butyryl-[acp] + Malonyl-[acyl-carrier protein] <=> 3-Oxohexanoyl-[acp] + CO2 + Acyl-carrier protein (R04952, EC 2.3.1.179, 2.3.1.41). Catalysed by 3-oxoacyl-[acyl-carrier-protein] synthase I: EbC_16000, fabB; 3-oxoacyl-[acyl-carrier-protein] synthase II: EbC_16030, fabF, EbC_21820.
Step 6: 3-Oxohexanoyl-[acp] <=> (3R)-3-Hydroxyhexanoyl-[acyl-carrier protein]. (3R)-3-Hydroxyhexanoyl-[acyl-carrier protein] + NADP+ <=> 3-Oxohexanoyl-[acp] + NADPH + H+ (R04953, EC 1.1.1.100). Catalysed by 3-oxoacyl-[acyl-carrier protein] reductase: EbC_10680, EbC_10690, EbC_16020, fabG, EbC_21520.
Step 7: (3R)-3-Hydroxyhexanoyl-[acyl-carrier protein] <=> trans-Hex-2-enoyl-[acp]. (3R)-3-Hydroxyhexanoyl-[acyl-carrier protein] <=> trans-Hex-2-enoyl-[acp] + H2O (R04954, EC 4.2.1.59). Catalysed by 3-hydroxyacyl-[acyl-carrier protein] dehydratase / trans-2-decenoyl-[acyl-carrier protein] isomerase: fabA; 3-hydroxyacyl-[acyl-carrier-protein] dehydratase: fabZ.
Step 8: trans-Hex-2-enoyl-[acp] <=> Hexanoyl-[acp]. Hexanoyl-[acp] + NAD+ <=> trans-Hex-2-enoyl-[acp] + NADH + H+ (R04955, EC 1.3.1.9). Catalysed by enoyl-[acyl-carrier protein] reductase / trans-2-enoyl-CoA reductase (NAD+): EbC_22580.
Step 9: Hexanoyl-[acp] + Malonyl-[acyl-carrier protein] <=> 3-Oxooctanoyl-[acp]. Hexanoyl-[acp] + Malonyl-[acyl-carrier protein] <=> 3-Oxooctanoyl-[acp] + CO2 + Acyl-carrier protein (R04957, EC 2.3.1.179, 2.3.1.41). Catalysed by 3-oxoacyl-[acyl-carrier-protein] synthase I: EbC_16000, fabB; 3-oxoacyl-[acyl-carrier-protein] synthase II: EbC_16030, fabF, EbC_21820.
Step 10: 3-Oxooctanoyl-[acp] <=> (3R)-3-Hydroxyoctanoyl-[acyl-carrier protein]. (3R)-3-Hydroxyoctanoyl-[acyl-carrier protein] + NADP+ <=> 3-Oxooctanoyl-[acp] + NADPH + H+ (R04536, EC 1.1.1.100). Catalysed by 3-oxoacyl-[acyl-carrier protein] reductase: EbC_10680, EbC_10690, EbC_16020, fabG, EbC_21520.
Step 11: (3R)-3-Hydroxyoctanoyl-[acyl-carrier protein] <=> trans-Oct-2-enoyl-[acp]. (3R)-3-Hydroxyoctanoyl-[acyl-carrier protein] <=> trans-Oct-2-enoyl-[acp] + H2O (R04537, EC 4.2.1.59). Catalysed by 3-hydroxyacyl-[acyl-carrier protein] dehydratase / trans-2-decenoyl-[acyl-carrier protein] isomerase: fabA; 3-hydroxyacyl-[acyl-carrier-protein] dehydratase: fabZ.
Step 12: trans-Oct-2-enoyl-[acp] <=> Octanoyl-[acp]. Octanoyl-[acp] + NAD+ <=> trans-Oct-2-enoyl-[acp] + NADH + H+ (R04958, EC 1.3.1.9). Catalysed by enoyl-[acyl-carrier protein] reductase / trans-2-enoyl-CoA reductase (NAD+): EbC_22580.
Step 13: Octanoyl-[acp] + Malonyl-[acyl-carrier protein] <=> 3-Oxodecanoyl-[acp]. Octanoyl-[acp] + Malonyl-[acyl-carrier protein] <=> 3-Oxodecanoyl-[acp] + CO2 + Acyl-carrier protein (R04960, EC 2.3.1.179, 2.3.1.41). Catalysed by 3-oxoacyl-[acyl-carrier-protein] synthase I: EbC_16000, fabB; 3-oxoacyl-[acyl-carrier-protein] synthase II: EbC_16030, fabF, EbC_21820.
Step 14: 3-Oxodecanoyl-[acp] <=> (3R)-3-Hydroxydecanoyl-[acyl-carrier protein]. (3R)-3-Hydroxydecanoyl-[acyl-carrier protein] + NADP+ <=> 3-Oxodecanoyl-[acp] + NADPH (R04534, EC 1.1.1.100). Catalysed by 3-oxoacyl-[acyl-carrier protein] reductase: EbC_10680, EbC_10690, EbC_16020, fabG, EbC_21520.
Step 15: (3R)-3-Hydroxydecanoyl-[acyl-carrier protein] <=> trans-Dec-2-enoyl-[acp]. (3R)-3-Hydroxydecanoyl-[acyl-carrier protein] <=> trans-Dec-2-enoyl-[acp] + H2O (R04535, EC 4.2.1.59). Catalysed by 3-hydroxyacyl-[acyl-carrier protein] dehydratase / trans-2-decenoyl-[acyl-carrier protein] isomerase: fabA; 3-hydroxyacyl-[acyl-carrier-protein] dehydratase: fabZ.
Step 16: trans-Dec-2-enoyl-[acp] <=> Decanoyl-[acp]. Decanoyl-[acp] + NAD+ <=> trans-Dec-2-enoyl-[acp] + NADH + H+ (R04961, EC 1.3.1.9). Catalysed by enoyl-[acyl-carrier protein] reductase / trans-2-enoyl-CoA reductase (NAD+): EbC_22580.
Step 17: Decanoyl-[acp] + Malonyl-[acyl-carrier protein] <=> 3-Oxododecanoyl-[acp]. Decanoyl-[acp] + Malonyl-[acyl-carrier protein] <=> 3-Oxododecanoyl-[acp] + CO2 + Acyl-carrier protein (R04963, EC 2.3.1.179, 2.3.1.41). Catalysed by 3-oxoacyl-[acyl-carrier-protein] synthase I: EbC_16000, fabB; 3-oxoacyl-[acyl-carrier-protein] synthase II: EbC_16030, fabF, EbC_21820.
Step 18: 3-Oxododecanoyl-[acp] <=> (3R)-3-Hydroxydodecanoyl-[acyl-carrier protein]. (3R)-3-Hydroxydodecanoyl-[acyl-carrier protein] + NADP+ <=> 3-Oxododecanoyl-[acp] + NADPH + H+ (R04964, EC 1.1.1.100). Catalysed by 3-oxoacyl-[acyl-carrier protein] reductase: EbC_10680, EbC_10690, EbC_16020, fabG, EbC_21520.
Step 19: (3R)-3-Hydroxydodecanoyl-[acyl-carrier protein] <=> trans-Dodec-2-enoyl-[acp]. (3R)-3-Hydroxydodecanoyl-[acyl-carrier protein] <=> trans-Dodec-2-enoyl-[acp] + H2O (R04965, EC 4.2.1.59). Catalysed by 3-hydroxyacyl-[acyl-carrier protein] dehydratase / trans-2-decenoyl-[acyl-carrier protein] isomerase: fabA; 3-hydroxyacyl-[acyl-carrier-protein] dehydratase: fabZ.
Step 20: trans-Dodec-2-enoyl-[acp] <=> Dodecanoyl-[acyl-carrier protein]. Dodecanoyl-[acyl-carrier protein] + NAD+ <=> trans-Dodec-2-enoyl-[acp] + NADH + H+ (R04724, EC 1.3.1.9). Catalysed by enoyl-[acyl-carrier protein] reductase / trans-2-enoyl-CoA reductase (NAD+): EbC_22580.
Step 21: Dodecanoyl-[acyl-carrier protein] + Malonyl-[acyl-carrier protein] <=> 3-Oxotetradecanoyl-[acp]. Dodecanoyl-[acyl-carrier protein] + Malonyl-[acyl-carrier protein] <=> 3-Oxotetradecanoyl-[acp] + CO2 + Acyl-carrier protein (R04726, EC 2.3.1.179, 2.3.1.41). Catalysed by 3-oxoacyl-[acyl-carrier-protein] synthase I: EbC_16000, fabB; 3-oxoacyl-[acyl-carrier-protein] synthase II: EbC_16030, fabF, EbC_21820.
Step 22: 3-Oxotetradecanoyl-[acp] <=> (3R)-3-Hydroxytetradecanoyl-[acyl-carrier protein]. (3R)-3-Hydroxytetradecanoyl-[acyl-carrier protein] + NADP+ <=> 3-Oxotetradecanoyl-[acp] + NADPH + H+ (R04566, EC 1.1.1.100). Catalysed by 3-oxoacyl-[acyl-carrier protein] reductase: EbC_10680, EbC_10690, EbC_16020, fabG, EbC_21520.
Step 23: (3R)-3-Hydroxytetradecanoyl-[acyl-carrier protein] <=> trans-Tetradec-2-enoyl-[acp]. (3R)-3-Hydroxytetradecanoyl-[acyl-carrier protein] <=> trans-Tetradec-2-enoyl-[acp] + H2O (R04568, EC 4.2.1.59). Catalysed by 3-hydroxyacyl-[acyl-carrier protein] dehydratase / trans-2-decenoyl-[acyl-carrier protein] isomerase: fabA; 3-hydroxyacyl-[acyl-carrier-protein] dehydratase: fabZ.
Step 24: trans-Tetradec-2-enoyl-[acp] <=> Tetradecanoyl-[acp]. Tetradecanoyl-[acp] + NAD+ <=> trans-Tetradec-2-enoyl-[acp] + NADH + H+ (R04966, EC 1.3.1.9). Catalysed by enoyl-[acyl-carrier protein] reductase / trans-2-enoyl-CoA reductase (NAD+): EbC_22580.
Step 25: Tetradecanoyl-[acp] + Malonyl-[acyl-carrier protein] <=> 3-Oxohexadecanoyl-[acp]. Tetradecanoyl-[acp] + Malonyl-[acyl-carrier protein] <=> 3-Oxohexadecanoyl-[acp] + CO2 + Acyl-carrier protein (R04968, EC 2.3.1.179, 2.3.1.41). Catalysed by 3-oxoacyl-[acyl-carrier-protein] synthase I: EbC_16000, fabB; 3-oxoacyl-[acyl-carrier-protein] synthase II: EbC_16030, fabF, EbC_21820.
Step 26: 3-Oxohexadecanoyl-[acp] <=> (3R)-3-Hydroxypalmitoyl-[acyl-carrier protein]. (3R)-3-Hydroxypalmitoyl-[acyl-carrier protein] + NADP+ <=> 3-Oxohexadecanoyl-[acp] + NADPH + H+ (R04543, EC 1.1.1.100). Catalysed by 3-oxoacyl-[acyl-carrier protein] reductase: EbC_10680, EbC_10690, EbC_16020, fabG, EbC_21520.
Step 27: (3R)-3-Hydroxypalmitoyl-[acyl-carrier protein] <=> trans-Hexadec-2-enoyl-[acp]. (3R)-3-Hydroxypalmitoyl-[acyl-carrier protein] <=> trans-Hexadec-2-enoyl-[acp] + H2O (R04544, EC 4.2.1.59). Catalysed by 3-hydroxyacyl-[acyl-carrier protein] dehydratase / trans-2-decenoyl-[acyl-carrier protein] isomerase: fabA; 3-hydroxyacyl-[acyl-carrier-protein] dehydratase: fabZ.
Step 28: trans-Hexadec-2-enoyl-[acp] <=> Hexadecanoyl-[acp]. Hexadecanoyl-[acp] + NAD+ <=> trans-Hexadec-2-enoyl-[acp] + NADH + H+ (R04969, EC 1.3.1.9). Catalysed by enoyl-[acyl-carrier protein] reductase / trans-2-enoyl-CoA reductase (NAD+): EbC_22580.

Reaction sequence 2 (genes listed for only part of it)
Step 1: Palmitoyl-CoA <=> trans-Hexadec-2-enoyl-CoA. Palmitoyl-CoA + FAD <=> trans-Hexadec-2-enoyl-CoA + FADH2 (R01279, EC 1.3.99.-). Catalysed by acyl-CoA dehydrogenase: fadE (EbC_08760).
Step 2: trans-Hexadec-2-enoyl-CoA <=> (S)-3-Hydroxyhexadecanoyl-CoA. (S)-3-Hydroxyhexadecanoyl-CoA <=> trans-Hexadec-2-enoyl-CoA + H2O (R04738, EC 4.2.1.17). Catalysed by 3-hydroxyacyl-CoA dehydrogenase / enoyl-CoA hydratase / 3-hydroxybutyryl-CoA epimerase: fadJ (EbC_31380); 3-hydroxyacyl-CoA dehydrogenase / enoyl-CoA hydratase / 3-hydroxybutyryl-CoA epimerase / enoyl-CoA isomerase: fadB (EbC_02440).
Step 3: (S)-3-Hydroxyhexadecanoyl-CoA <=> 3-Oxopalmitoyl-CoA. (S)-3-Hydroxyhexadecanoyl-CoA + NAD+ <=> 3-Oxopalmitoyl-CoA + NADH + H+ (R04737, EC 1.1.1.35). Catalysed by 3-hydroxyacyl-CoA dehydrogenase / enoyl-CoA hydratase / 3-hydroxybutyryl-CoA epimerase: fadJ; 3-hydroxyacyl-CoA dehydrogenase / enoyl-CoA hydratase / 3-hydroxybutyryl-CoA epimerase / enoyl-CoA isomerase: fadB.
Step 4: 3-Oxopalmitoyl-CoA <=> Tetradecanoyl-CoA + Acetyl-CoA. Tetradecanoyl-CoA + Acetyl-CoA <=> CoA + 3-Oxopalmitoyl-CoA (R03991, EC 2.3.1.16). Catalysed by acetyl-CoA acyltransferase: fadA (EbC_02430), fadI (EbC_31390).
Step 5: Tetradecanoyl-CoA <=> trans-Tetradec-2-enoyl-CoA. Tetradecanoyl-CoA + FAD <=> trans-Tetradec-2-enoyl-CoA + FADH2 (R03990, EC 1.3.99.-). Catalysed by acyl-CoA dehydrogenase: fadE.
Step 6: trans-Tetradec-2-enoyl-CoA <=> (S)-3-Hydroxytetradecanoyl-CoA. (S)-3-Hydroxytetradecanoyl-CoA <=> trans-Tetradec-2-enoyl-CoA + H2O (R04740, EC 4.2.1.17). Catalysed by 3-hydroxyacyl-CoA dehydrogenase / enoyl-CoA hydratase / 3-hydroxybutyryl-CoA epimerase: fadJ; 3-hydroxyacyl-CoA dehydrogenase / enoyl-CoA hydratase / 3-hydroxybutyryl-CoA epimerase / enoyl-CoA isomerase: fadB.
Step 7: (S)-3-Hydroxytetradecanoyl-CoA <=> 3-Oxotetradecanoyl-CoA. (S)-3-Hydroxytetradecanoyl-CoA + NAD+ <=> 3-Oxotetradecanoyl-CoA + NADH (R04739, EC 1.1.1.35). Catalysed by 3-hydroxyacyl-CoA dehydrogenase / enoyl-CoA hydratase / 3-hydroxybutyryl-CoA epimerase: fadJ; 3-hydroxyacyl-CoA dehydrogenase / enoyl-CoA hydratase / 3-hydroxybutyryl-CoA epimerase / enoyl-CoA isomerase: fadB.
Step 8: 3-Oxotetradecanoyl-CoA <=> Lauroyl-CoA + Acetyl-CoA. Lauroyl-CoA + Acetyl-CoA <=> CoA + 3-Oxotetradecanoyl-CoA (R03858, EC 2.3.1.16). Catalysed by acetyl-CoA acyltransferase: fadA, fadI.
Step 9: Lauroyl-CoA <=> 2-trans-Dodecenoyl-CoA. Lauroyl-CoA + FAD <=> 2-trans-Dodecenoyl-CoA + FADH2 (R03857, EC 1.3.99.-). Catalysed by acyl-CoA dehydrogenase: fadE.
Step 10: 2-trans-Dodecenoyl-CoA <=> (S)-3-Hydroxydodecanoyl-CoA. (S)-3-Hydroxydodecanoyl-CoA <=> 2-trans-Dodecenoyl-CoA + H2O (R04170, EC 4.2.1.17). Catalysed by 3-hydroxyacyl-CoA dehydrogenase / enoyl-CoA hydratase / 3-hydroxybutyryl-CoA epimerase: fadJ; 3-hydroxyacyl-CoA dehydrogenase / enoyl-CoA hydratase / 3-hydroxybutyryl-CoA epimerase / enoyl-CoA isomerase: fadB.
Step 11: (S)-3-Hydroxydodecanoyl-CoA <=> 3-Oxododecanoyl-CoA. (S)-3-Hydroxydodecanoyl-CoA + NAD+ <=> 3-Oxododecanoyl-CoA + NADH + H+ (R04741, EC 1.1.1.35). Catalysed by 3-hydroxyacyl-CoA dehydrogenase / enoyl-CoA hydratase / 3-hydroxybutyryl-CoA epimerase: fadJ; 3-hydroxyacyl-CoA dehydrogenase / enoyl-CoA hydratase / 3-hydroxybutyryl-CoA epimerase / enoyl-CoA isomerase: fadB.
Step 12: 3-Oxododecanoyl-CoA <=> Decanoyl-CoA + Acetyl-CoA. Decanoyl-CoA + Acetyl-CoA <=> CoA + 3-Oxododecanoyl-CoA (R04742, EC 2.3.1.16). Catalysed by acetyl-CoA acyltransferase: fadA, fadI.
Step 13: Decanoyl-CoA <=> trans-Dec-2-enoyl-CoA. Decanoyl-CoA + FAD <=> trans-Dec-2-enoyl-CoA + FADH2 (R04754, EC 1.3.99.-). Catalysed by acyl-CoA dehydrogenase: fadE.
Step 14: trans-Dec-2-enoyl-CoA <=> (S)-Hydroxydecanoyl-CoA. (S)-Hydroxydecanoyl-CoA <=> trans-Dec-2-enoyl-CoA + H2O (R04744, EC 4.2.1.17). Catalysed by 3-hydroxyacyl-CoA dehydrogenase / enoyl-CoA hydratase / 3-hydroxybutyryl-CoA epimerase: fadJ; 3-hydroxyacyl-CoA dehydrogenase / enoyl-CoA hydratase / 3-hydroxybutyryl-CoA epimerase / enoyl-CoA isomerase: fadB.
Step 15: (S)-Hydroxydecanoyl-CoA <=> 3-Oxodecanoyl-CoA. Reaction R04743. No gene is listed for this step.
Step 16: 3-Oxodecanoyl-CoA <=> Octanoyl-CoA + Acetyl-CoA. Octanoyl-CoA + Acetyl-CoA <=> CoA + 3-Oxodecanoyl-CoA (R03778, EC 2.3.1.16). Catalysed by acetyl-CoA acyltransferase: fadA, fadI.
Step 17: Octanoyl-CoA <=> trans-Oct-2-enoyl-CoA. Octanoyl-CoA + FAD <=> trans-Oct-2-enoyl-CoA + FADH2 (R03777, EC 1.3.99.-). Catalysed by acyl-CoA dehydrogenase: fadE.
Step 18: trans-Oct-2-enoyl-CoA <=> (S)-3-Hydroxyoctanoyl-CoA. (S)-3-Hydroxyoctanoyl-CoA <=> trans-Oct-2-enoyl-CoA + H2O (R04746, EC 4.2.1.17). Catalysed by 3-hydroxyacyl-CoA dehydrogenase / enoyl-CoA hydratase / 3-hydroxybutyryl-CoA epimerase: fadJ; 3-hydroxyacyl-CoA dehydrogenase / enoyl-CoA hydratase / 3-hydroxybutyryl-CoA epimerase / enoyl-CoA isomerase: fadB.
Step 19: (S)-3-Hydroxyoctanoyl-CoA <=> 3-Oxooctanoyl-CoA. (S)-3-Hydroxyoctanoyl-CoA + NAD+ <=> 3-Oxooctanoyl-CoA + NADH + H+ (R04745, EC 1.1.1.35). Catalysed by 3-hydroxyacyl-CoA dehydrogenase / enoyl-CoA hydratase / 3-hydroxybutyryl-CoA epimerase: fadJ; 3-hydroxyacyl-CoA dehydrogenase / enoyl-CoA hydratase / 3-hydroxybutyryl-CoA epimerase / enoyl-CoA isomerase: fadB.
Step 20: 3-Oxooctanoyl-CoA <=> Hexanoyl-CoA + Acetyl-CoA. Hexanoyl-CoA + Acetyl-CoA <=> CoA + 3-Oxooctanoyl-CoA (R04747, EC 2.3.1.16). Catalysed by acetyl-CoA acyltransferase: fadA, fadI.
Step 21: Hexanoyl-CoA <=> trans-Hex-2-enoyl-CoA. Hexanoyl-CoA + FAD <=> trans-Hex-2-enoyl-CoA + FADH2 (R04751, EC 1.3.99.-). Catalysed by acyl-CoA dehydrogenase: fadE.
Step 22: trans-Hex-2-enoyl-CoA <=> (S)-Hydroxyhexanoyl-CoA. (S)-Hydroxyhexanoyl-CoA <=> trans-Hex-2-enoyl-CoA + H2O (R04749, EC 4.2.1.17). Catalysed by 3-hydroxyacyl-CoA dehydrogenase / enoyl-CoA hydratase / 3-hydroxybutyryl-CoA epimerase: fadJ; 3-hydroxyacyl-CoA dehydrogenase / enoyl-CoA hydratase / 3-hydroxybutyryl-CoA epimerase / enoyl-CoA isomerase: fadB.
Step 23: (S)-Hydroxyhexanoyl-CoA <=> 3-Oxohexanoyl-CoA. (S)-Hydroxyhexanoyl-CoA + NAD+ <=> 3-Oxohexanoyl-CoA + NADH + H+ (R04748, EC 1.1.1.35). Catalysed by 3-hydroxyacyl-CoA dehydrogenase / enoyl-CoA hydratase / 3-hydroxybutyryl-CoA epimerase: fadJ; 3-hydroxyacyl-CoA dehydrogenase / enoyl-CoA hydratase / 3-hydroxybutyryl-CoA epimerase / enoyl-CoA isomerase: fadB.
Step 24: 3-Oxohexanoyl-CoA <=> Butanoyl-CoA + Acetyl-CoA. Acetyl-CoA + Butanoyl-CoA <=> CoA + 3-Oxohexanoyl-CoA (R01177, EC 2.3.1.16). Catalysed by acetyl-CoA acyltransferase: fadA, fadI.
Step 25: Butanoyl-CoA <=> Crotonoyl-CoA. Butanoyl-CoA + FAD <=> FADH2 + Crotonoyl-CoA (R01175, EC 1.3.99.-). Catalysed by acyl-CoA dehydrogenase: fadE.
Step 26: Crotonoyl-CoA <=> (S)-3-Hydroxybutanoyl-CoA. (S)-3-Hydroxybutanoyl-CoA <=> Crotonoyl-CoA + H2O (R03026, EC 4.2.1.17). Catalysed by 3-hydroxyacyl-CoA dehydrogenase / enoyl-CoA hydratase / 3-hydroxybutyryl-CoA epimerase: fadJ; 3-hydroxyacyl-CoA dehydrogenase / enoyl-CoA hydratase / 3-hydroxybutyryl-CoA epimerase / enoyl-CoA isomerase: fadB.
Step 27: (S)-3-Hydroxybutanoyl-CoA <=> Acetoacetyl-CoA. (S)-3-Hydroxybutanoyl-CoA + NAD+ <=> Acetoacetyl-CoA + NADH + H+ (R01975, EC 1.1.1.35). Catalysed by 3-hydroxyacyl-CoA dehydrogenase / enoyl-CoA hydratase / 3-hydroxybutyryl-CoA epimerase: fadJ; 3-hydroxyacyl-CoA dehydrogenase / enoyl-CoA hydratase / 3-hydroxybutyryl-CoA epimerase / enoyl-CoA isomerase: fadB.
Step 28: Acetoacetyl-CoA <=> Acetyl-CoA. 2 Acetyl-CoA <=> CoA + Acetoacetyl-CoA (R00238, EC 2.3.1.16). Catalysed by acetyl-CoA acyltransferase: fadA, fadI.

Reaction sequence 3 (genes listed for only part of it)
Step 1: GTP <=> Formamidopyrimidine nucleoside triphosphate. GTP + H2O <=> Formamidopyrimidine nucleoside triphosphate (R00428, EC 3.5.4.16). Catalysed by GTP cyclohydrolase IA: EbC_29870.
Step 2: Formamidopyrimidine nucleoside triphosphate <=> 2,5-Diaminopyrimidine nucleoside triphosphate. Formamidopyrimidine nucleoside triphosphate + H2O <=> 2,5-Diaminopyrimidine nucleoside triphosphate + Formate (R05046, EC 3.5.4.16). Catalysed by GTP cyclohydrolase IA: EbC_29870.
Step 3: 2,5-Diaminopyrimidine nucleoside triphosphate <=> 2,5-Diamino-6-(5'-triphosphoryl-3',4'-trihydroxy-2'-oxopentyl)-amino-4-oxopyrimidine (R05048, EC 3.5.4.16). Catalysed by GTP cyclohydrolase IA: EbC_29870.
Step 4: 2,5-Diamino-6-(5'-triphosphoryl-3',4'-trihydroxy-2'-oxopentyl)-amino-4-oxopyrimidine <=> 7,8-Dihydroneopterin 3'-triphosphate. 7,8-Dihydroneopterin 3'-triphosphate + H2O <=> 2,5-Diamino-6-(5'-triphosphoryl-3',4'-trihydroxy-2'-oxopentyl)-amino-4-oxopyrimidine (R04639, EC 3.5.4.16). Catalysed by GTP cyclohydrolase IA: EbC_29870.
Step 5: 7,8-Dihydroneopterin 3'-triphosphate <=> Dihydroneopterin phosphate. 7,8-Dihydroneopterin 3'-triphosphate + H2O <=> Dihydroneopterin phosphate + Diphosphate (R04638, EC 3.6.1.67). Catalysed by dihydroneopterin triphosphate diphosphatase: EbC_25120.
Step 6: Dihydroneopterin phosphate <=> 7,8-Dihydroneopterin. Reaction R04621. No gene is listed for this step.
- Alternative to steps 5-6: 7,8-Dihydroneopterin 3'-triphosphate <=> 7,8-Dihydroneopterin. 7,8-Dihydroneopterin 3'-triphosphate + 3 H2O <=> 7,8-Dihydroneopterin + 3 Orthophosphate (R04620, EC 3.1.3.1). Catalysed by alkaline phosphatase: phoA (EbC_26210).
Step 7: 7,8-Dihydroneopterin <=> 6-(Hydroxymethyl)-7,8-dihydropterin. 7,8-Dihydroneopterin <=> Glycolaldehyde + 6-(Hydroxymethyl)-7,8-dihydropterin (R03504, EC 4.1.2.25). Catalysed by 7,8-dihydroneopterin aldolase/epimerase/oxygenase: EbC_38750.
Step 8: 6-(Hydroxymethyl)-7,8-dihydropterin <=> 6-Hydroxymethyl-7,8-dihydropterin diphosphate. ATP + 6-(Hydroxymethyl)-7,8-dihydropterin <=> AMP + 6-Hydroxymethyl-7,8-dihydropterin diphosphate (R03503, EC 2.7.6.3). Catalysed by 2-amino-4-hydroxy-6-hydroxymethyldihydropteridine diphosphokinase: folK (EbC_07850).
Step 9: From the product of step 7: 6-(Hydroxymethyl)-7,8-dihydropterin <=> Dihydropteroate. 6-(Hydroxymethyl)-7,8-dihydropterin + 4-Aminobenzoate <=> Dihydropteroate + H2O (R03066, EC 2.5.1.15). Catalysed by dihydropteroate synthase: folP (EbC_40080).
Step 10: From the product of step 8: 6-Hydroxymethyl-7,8-dihydropterin diphosphate <=> Dihydropteroate. 6-Hydroxymethyl-7,8-dihydropterin diphosphate + 4-Aminobenzoate <=> Diphosphate + Dihydropteroate (R03067, EC 2.5.1.15). Catalysed by dihydropteroate synthase: folP.
Step 11: Dihydropteroate <=> Dihydrofolate. ATP + Dihydropteroate + L-Glutamate <=> ADP + Orthophosphate + Dihydrofolate (R02237, EC 6.3.2.12, 6.3.2.17). Catalysed by dihydrofolate synthase / folylpolyglutamate synthase: folC (EbC_31080).
Step 12: Dihydrofolate <=> Tetrahydrofolate. Tetrahydrofolate + NAD+ <=> Dihydrofolate + NADH + H+ (R00936, EC 1.5.1.3). Catalysed by dihydrofolate reductase: folA (EbC_06880). Alternatively: Tetrahydrofolate + NADP+ <=> Dihydrofolate + NADPH + H+ (R00939, EC 1.5.1.3). Catalysed by dihydrofolate reductase: folA.

Reaction sequence 4
Step 1: Acetyl-CoA + Oxaloacetate <=> Citrate. Citrate + CoA <=> Acetyl-CoA + H2O + Oxaloacetate (R00351, EC 2.3.3.1). Catalysed by citrate synthase: gltA (EbC_12940).
Step 2: Citrate <=> Isocitrate. Citrate <=> cis-Aconitate + H2O (R01325, EC 4.2.1.3). Catalysed by aconitate hydratase: acnA (EbC_23630); aconitate hydratase 2 / 2-methylisocitrate dehydratase: acnB (EbC_07510). Then: Isocitrate <=> cis-Aconitate + H2O (R01900, EC 4.2.1.3). Catalysed by aconitate hydratase: acnA; aconitate hydratase 2 / 2-methylisocitrate dehydratase: acnB. Alternatively: Citrate <=> Isocitrate (R01324, EC 4.2.1.3). Catalysed by aconitate hydratase: acnA; aconitate hydratase 2 / 2-methylisocitrate dehydratase: acnB.
Step 3: Isocitrate <=> 2-Oxoglutarate. Isocitrate + NADP+ <=> Oxalosuccinate + NADPH + H+ (R01899, EC 1.1.1.42). Catalysed by isocitrate dehydrogenase: icd (EbC_16940). Then: Oxalosuccinate <=> 2-Oxoglutarate + CO2 (R00268, EC 1.1.1.42). Catalysed by isocitrate dehydrogenase: icd. Alternatively: Isocitrate + NADP+ <=> 2-Oxoglutarate + CO2 + NADPH + H+ (R00267, EC 1.1.1.42). Catalysed by isocitrate dehydrogenase: icd.
Step 4: 2-Oxoglutarate + Enzyme N6-(lipoyl)lysine => [Dihydrolipoyllysine-residue succinyltransferase] S-succinyldihydrolipoyllysine. 2-Oxoglutarate + Thiamin diphosphate <=> 3-Carboxy-1-hydroxypropyl-ThPP + CO2 (R00621, EC 1.2.4.2). Catalysed by 2-oxoglutarate dehydrogenase E1 component: sucA (EbC_12990). Then: 3-Carboxy-1-hydroxypropyl-ThPP + Enzyme N6-(lipoyl)lysine <=> [Dihydrolipoyllysine-residue succinyltransferase] S-succinyldihydrolipoyllysine + Thiamin diphosphate (R03316, EC 1.2.4.2). Catalysed by 2-oxoglutarate dehydrogenase E1 component: sucA. Alternatively: 2-Oxoglutarate + Enzyme N6-(lipoyl)lysine <=> [Dihydrolipoyllysine-residue succinyltransferase] S-succinyldihydrolipoyllysine + CO2 (R01700, EC 1.2.4.2). Catalysed by 2-oxoglutarate dehydrogenase E1 component: sucA.
Step 5: [Dihydrolipoyllysine-residue succinyltransferase] S-succinyldihydrolipoyllysine => Succinyl-CoA + Enzyme N6-(dihydrolipoyl)lysine. Succinyl-CoA + Enzyme N6-(dihydrolipoyl)lysine <=> CoA + [Dihydrolipoyllysine-residue succinyltransferase] S-succinyldihydrolipoyllysine (R02570, EC 2.3.1.61). Catalysed by 2-oxoglutarate dehydrogenase E2 component (dihydrolipoamide succinyltransferase): sucB (EbC_13000).
Step 6: Enzyme N6-(dihydrolipoyl)lysine <=> Enzyme N6-(lipoyl)lysine. Enzyme N6-(dihydrolipoyl)lysine + NAD+ <=> Enzyme N6-(lipoyl)lysine + NADH + H+ (R07618, EC 1.8.1.4). Catalysed by dihydrolipoyl dehydrogenase: lpdA (EbC_07500).
Step 7: Succinyl-CoA <=> Succinate. ATP + Succinate + CoA <=> ADP + Orthophosphate + Succinyl-CoA (R00405, EC 6.2.1.5). Catalysed by succinyl-CoA synthetase alpha subunit: sucD (EbC_13020); succinyl-CoA synthetase beta subunit: sucC (EbC_13010).
Step 8: Succinate <=> Fumarate. Quinone + Succinate <=> Hydroquinone + Fumarate (R02164, EC 1.3.5.1). Catalysed by succinate dehydrogenase flavoprotein subunit: sdhA (EbC_12970); succinate dehydrogenase iron-sulfur subunit: sdhB (EbC_12980); succinate dehydrogenase cytochrome b subunit: sdhC (EbC_12950); succinate dehydrogenase membrane anchor subunit: sdhD (EbC_12960); succinate dehydrogenase flavoprotein subunit: EbC_04400; succinate dehydrogenase iron-sulfur subunit: frdB (EbC_04390); succinate dehydrogenase subunit C: frdC (EbC_04380); succinate dehydrogenase subunit D: EbC_04370.
Step 9: Fumarate <=> (S)-Malate. (S)-Malate <=> Fumarate + H2O (R01082, EC 4.2.1.2). Catalysed by fumarate hydratase, class I: fumA (EbC_17360); fumarate hydratase, class II: fumC (EbC_19740).
Step 10: (S)-Malate <=> Oxaloacetate. (S)-Malate + NAD+ <=> Oxaloacetate + NADH + H+ (R00342, EC 1.1.1.37). Catalysed by malate dehydrogenase: mdh (EbC_40570). Alternatively: (S)-Malate + Quinone <=> Oxaloacetate + Hydroquinone (R00361, EC 1.1.5.4). Catalysed by malate dehydrogenase (quinone): mqo (EbC_01410), mqo (EbC_11870).

Reaction sequence 5
Step 1: 5-Phospho-alpha-D-ribose 1-diphosphate + L-Glutamine <=> 5-Phosphoribosylamine. 5-Phosphoribosylamine + Diphosphate + L-Glutamate <=> L-Glutamine + 5-Phospho-alpha-D-ribose 1-diphosphate + H2O (R01072, EC 2.4.2.14). Catalysed by amidophosphoribosyltransferase: purF (EbC_31050).
Step 2: 5-Phosphoribosylamine <=> 5'-Phosphoribosylglycinamide. ATP + 5-Phosphoribosylamine + Glycine <=> ADP + Orthophosphate + 5'-Phosphoribosylglycinamide (R04144, EC 6.3.4.13). Catalysed by phosphoribosylamine---glycine ligase: purD (EbC_02760).
Step 3: 5'-Phosphoribosylglycinamide <=> 5'-Phosphoribosyl-N-formylglycinamide. 10-Formyltetrahydrofolate + 5'-Phosphoribosylglycinamide <=> Tetrahydrofolate + 5'-Phosphoribosyl-N-formylglycinamide (R04325, EC 2.1.2.2). Catalysed by phosphoribosylglycinamide formyltransferase 1: purN (EbC_33550). Alternatively: Formate + ATP + 5'-Phosphoribosylglycinamide <=> ADP + Orthophosphate + 5'-Phosphoribosyl-N-formylglycinamide (R06974, EC 6.3.1.21). Catalysed by phosphoribosylglycinamide formyltransferase 2: purT (EbC_24940).
Step 4: 5'-Phosphoribosyl-N-formylglycinamide <=> 2-(Formamido)-N1-(5'-phosphoribosyl)acetamidine. ATP + 5'-Phosphoribosyl-N-formylglycinamide + L-Glutamine + H2O <=> ADP + Orthophosphate + 2-(Formamido)-N1-(5'-phosphoribosyl)acetamidine + L-Glutamate (R04463, EC 6.3.5.3). Catalysed by phosphoribosylformylglycinamidine synthase: purL (EbC_34000).
Step 5: 2-(Formamido)-N1-(5'-phosphoribosyl)acetamidine <=> Aminoimidazole ribotide. ATP + 2-(Formamido)-N1-(5'-phosphoribosyl)acetamidine <=> ADP + Orthophosphate + Aminoimidazole ribotide (R04208, EC 6.3.3.1). Catalysed by phosphoribosylformylglycinamidine cyclo-ligase: purM (EbC_33540).
Step 6: Aminoimidazole ribotide <=> 5-Carboxyamino-1-(5-phospho-D-ribosyl)imidazole. ATP + Aminoimidazole ribotide + HCO3- <=> ADP + Orthophosphate + 5-Carboxyamino-1-(5-phospho-D-ribosyl)imidazole (R07404, EC 6.3.4.18). Catalysed by 5-(carboxyamino)imidazole ribonucleotide synthase: purK (EbC_11210).
Step 7: 5-Carboxyamino-1-(5-phospho-D-ribosyl)imidazole <=> 1-(5-Phospho-D-ribosyl)-5-amino-4-imidazolecarboxylate (R07405, EC 5.4.99.18). Catalysed by 5-(carboxyamino)imidazole ribonucleotide mutase: purE (EbC_11220).
Step 8: 1-(5-Phospho-D-ribosyl)-5-amino-4-imidazolecarboxylate <=> 1-(5'-Phosphoribosyl)-5-amino-4-(N-succinocarboxamide)-imidazole. ATP + 1-(5-Phospho-D-ribosyl)-5-amino-4-imidazolecarboxylate + L-Aspartate <=> ADP + Orthophosphate + 1-(5'-Phosphoribosyl)-5-amino-4-(N-succinocarboxamide)-imidazole (R04591, EC 6.3.2.6). Catalysed by phosphoribosylaminoimidazole-succinocarboxamide synthase: purC (EbC_33360).
Step 9: 1-(5'-Phosphoribosyl)-5-amino-4-(N-succinocarboxamide)-imidazole <=> 1-(5'-Phosphoribosyl)-5-amino-4-imidazolecarboxamide. 1-(5'-Phosphoribosyl)-5-amino-4-(N-succinocarboxamide)-imidazole <=> Fumarate + 1-(5'-Phosphoribosyl)-5-amino-4-imidazolecarboxamide (R04559, EC 4.3.2.2). Catalysed by adenylosuccinate lyase: purB (EbC_16890).
Step 10: 1-(5'-Phosphoribosyl)-5-amino-4-imidazolecarboxamide <=> 1-(5'-Phosphoribosyl)-5-formamido-4-imidazolecarboxamide. 10-Formyltetrahydrofolate + 1-(5'-Phosphoribosyl)-5-amino-4-imidazolecarboxamide <=> Tetrahydrofolate + 1-(5'-Phosphoribosyl)-5-formamido-4-imidazolecarboxamide (R04560, EC 2.1.2.3). Catalysed by phosphoribosylaminoimidazolecarboxamide formyltransferase / IMP cyclohydrolase: EbC_02770.
Step 11: 1-(5'-Phosphoribosyl)-5-formamido-4-imidazolecarboxamide <=> IMP. IMP + H2O <=> 1-(5'-Phosphoribosyl)-5-formamido-4-imidazolecarboxamide (R01127, EC 3.5.4.10). Catalysed by phosphoribosylaminoimidazolecarboxamide formyltransferase / IMP cyclohydrolase: EbC_02770.

Reaction sequence 6
Step 1: beta-D-Glucose 6-phosphate <=> D-Glucono-1,5-lactone 6-phosphate. beta-D-Glucose 6-phosphate + NADP+ <=> D-Glucono-1,5-lactone 6-phosphate + NADPH + H+ (R02736, EC 1.1.1.363, 1.1.1.49). Catalysed by glucose-6-phosphate 1-dehydrogenase: zwf (EbC_24960). Alternatively: beta-D-Glucose 6-phosphate + NAD+ <=> D-Glucono-1,5-lactone 6-phosphate + NADH + H+ (R10907, EC 1.1.1.363). Catalysed by glucose-6-phosphate 1-dehydrogenase: zwf.
Step 2: D-Glucono-1,5-lactone 6-phosphate <=> 6-Phospho-D-gluconate. D-Glucono-1,5-lactone 6-phosphate + H2O <=> 6-Phospho-D-gluconate (R02035, EC 3.1.1.31). Catalysed by 6-phosphogluconolactonase: EbC_04930, pgl (EbC_13330), pgl (EbC_22410).
Step 3: 6-Phospho-D-gluconate <=> D-Ribulose 5-phosphate. 6-Phospho-D-gluconate + NADP+ <=> D-Ribulose 5-phosphate + CO2 + NADPH + H+ (R01528, EC 1.1.1.44). Catalysed by 6-phosphogluconate dehydrogenase: gnd (EbC_29190). Alternatively: 6-Phospho-D-gluconate + NAD+ <=> D-Ribulose 5-phosphate + CO2 + NADH + H+ (R10221, EC 1.1.1.343). Catalysed by 6-phosphogluconate dehydrogenase: gnd.
Step 4: D-Ribulose 5-phosphate <=> D-Xylulose 5-phosphate (R01529, EC 5.1.3.1). Catalysed by ribulose-phosphate 3-epimerase: rpe (EbC_41860).
Step 5: From the product of step 3: D-Ribulose 5-phosphate <=> D-Ribose 5-phosphate. D-Ribose 5-phosphate <=> D-Ribulose 5-phosphate (R01056, EC 5.3.1.6). Catalysed by ribose 5-phosphate isomerase A: rpiA (EbC_36510); ribose 5-phosphate isomerase B: rpiB (EbC_33130).
Step 6: D-Ribose 5-phosphate + D-Xylulose 5-phosphate <=> Sedoheptulose 7-phosphate + D-Glyceraldehyde 3-phosphate. Sedoheptulose 7-phosphate + D-Glyceraldehyde 3-phosphate <=> D-Ribose 5-phosphate + D-Xylulose 5-phosphate (R01641, EC 2.2.1.1). Catalysed by transketolase: EbC_18440, EbC_18450, tktA (EbC_33150), tktA (EbC_36590).
Step 7: Sedoheptulose 7-phosphate + D-Glyceraldehyde 3-phosphate <=> D-Erythrose 4-phosphate + D-Fructose 6-phosphate (R08575, EC 2.2.1.2). Catalysed by transaldolase: talB (EbC_06640), talA (EbC_33140).

Name of this pathway: Metabolic pathways - Erwinia billingiae
KEGG pathway ebi01100
Class: Pathway map
